AGORA2 Escherichia coli FRIK523: Pyruvate metabolism
Organism: Escherichia coli FRIK523
35 reactions and 71 genes.

reaction | equation | compartment | EC | gene rule | PMID
2HAGH: S-(2-Hydroxyacyl)glutathione hydrolase | H2O + S-(2-Hydroxyacyl)glutathione <-> 2-Hydroxy carboxylate + Reduced glutathione | cytosol | - | WP_000286494.1 | -
LGTHL: Lactoylglutathione Lyase | Reduced glutathione + methylglyoxal -> (R)-S-lactoylglutathionate(1-) | cytosol | 4.4.1.5 | WP_001237796.1 or BC86_RS13400 | -
GLYOX: Hydroxyacylglutathione Hydrolase | H2O + (R)-S-lactoylglutathionate(1-) -> Reduced glutathione + H+ + D-lactate | cytosol | 3.1.2.6 | (WP_001052715.1 or BC86_RS02445) or WP_000286494.1 | -
D_LACD: D-Lactate dehydrogenase irreversible | 2 Ferricytochrome c + D-lactate -> 2 Ferrocytochrome C + 2 H+ + Pyruvate | cytosol | 1.1.2.4, 1.1.2.5 | BC86_RS16640 or BC86_RS11650 or WP_000097342.1 | -
ACHBS: 2-aceto-2-hydroxybutanoate synthase | 2-Oxobutanoate + H+ + Pyruvate -> (S)-2-Aceto-2-hydroxybutanoate + CO2 | cytosol | 2.2.1.6 | WP_000751612.1 or WP_000168421.1 | -
HOHPL: 4-hydroxy-2-oxohexanoate pyruvate-lyase (propanal-forming) | Propanal + Pyruvate <-> 4-Hydroxy-2-oxohexanoate | cytosol | - | WP_001013510.1 or BC86_RS03495 | -
LDH_D: D-Lactate Dehydrogenase | D-lactate + NAD+ <-> H+ + NADH + Pyruvate | cytosol | 1.1.1.28 | (BC86_RS11650 or WP_000097342.1 or BC86_RS16640) or (BC86_RS11650 or WP_000097342.1 or BC86_RS16640) | -
PFL: pyruvate formate lyase | CoA + Pyruvate -> Acetyl-CoA + Formate | cytosol | 2.3.1.54 | (WP_000184849.1 or BC86_RS33525 or BC86_RS33520 or BC86_RS22075 or WP_000649991.1) or (BC86_RS06230 or BC86_RS26370 or BC86_RS06670) | -
ACALD: acetaldehyde dehydrogenase (acetylating) | Acetaldehyde + CoA + NAD+ <-> Acetyl-CoA + H+ + NADH | cytosol | 1.2.1.10 | BC86_RS10335 or WP_000044300.1 or BC86_RS18550 | -
ACCOACL: Acetyl-CoA:carbon-dioxide ligase (ADP-forming) | Acetyl-CoA + Carboxybiotin-carboxyl-carrier protein -> Holocarboxylase (biotin covalent bound to Lys residue of apoC) + Malonyl-CoA | cytosol | 6.4.1.2 | BC86_RS17590 and BC86_RS02285 | -
POR4: Pyruvate-flavodoxin oxidoreductase (EC 1.2.7.-) | Acetyl-CoA + CO2 + Reduced ferredoxin <-> CoA + Oxidized ferredoxin + H+ + Pyruvate | cytosol | 1.2.7.1 | BC86_RS11635 | -
POX: pyruvate oxidase | H2O + Pyruvate + Ubiquinone-8 -> Acetate + CO2 + Ubiquinol-8 | cytosol | 1.2.2.2 | BC86_RS06520 | -
ACKr: acetate kinase | Acetate + ATP <-> Acetyl phosphate + ADP | cytosol | 2.7.2.1 | (BC86_RS22080 or BC86_RS17490 or WP_000095707.1) or (WP_001301837.1 or BC86_RS22080) | -
ACYP_2: acylphosphatase (2) | Acetyl phosphate + H2O -> Acetate + H+ + phosphate | cytosol | 3.6.1.7 | BC86_RS07015 | -
PPIACPT: Pyrophosphate:acetate phosphotransferase | Acetate + Diphosphate -> Acetyl phosphate + phosphate | cytosol | - | BC86_RS03315 or WP_000661633.1 or BC86_RS04425 or WP_000038002.1 or WP_000855395.1 | -
PTAr: phosphotransacetylase | Acetyl-CoA + phosphate <-> Acetyl phosphate + CoA | cytosol | 2.3.1.8 | WP_000582946.1 or WP_000086716.1 or BC86_RS17495 | -
PYROX: pyruvate oxidase | H+ + O2 + phosphate + Pyruvate -> Acetyl phosphate + CO2 + Hydrogen peroxide | cytosol | 1.2.3.3 | WP_000815358.1 | -
FHL: Formate-hydrogen lyase | Formate + H+ -> CO2 + Hydrogen | cytosol | 1.2.1.2, 1.12.1.2 | - | -
LDH_D2: D-lactate dehydrogenase | D-lactate + Ubiquinone-8 -> Pyruvate + Ubiquinol-8 | cytosol | 1.1.2.4 | BC86_RS16640 or BC86_RS11650 or WP_000097342.1 | -
AACGLYDH: aldehyde dehydrogenase (aminoacetaldehyde, nad[c]) | Aminoacetaldehyde + H2O + NAD+ <-> Glycine + 2 H+ + NADH | cytosol | 1.2.1.3 | WP_001301920.1 or WP_000115947.1 or WP_001075665.1 or WP_000048659.1 or WP_000153502.1 | -
ACTNR: (R)-Acetoin racemase | (R)-Acetoin <-> (S)-Acetoin | cytosol | - | BC86_RS23325 or WP_000816280.1 | -
AKGS: 2-Oxogluterate synthase | CO2 + NADH + Succinyl-CoA -> 2-Oxoglutarate + CoA + NAD+ | cytosol | 1.2.4.2, 1.8.1.4, 2.3.1.61 | BC86_RS05360 or BC86_RS05365 | -
ALCD19: alcohol dehydrogenase (glycerol) | D-Glyceraldehyde + H+ + NADH <-> Glycerol + NAD+ | cytosol | 1.1.1.1 | (BC86_RS10335 or BC86_RS28495 or BC86_RS12080 or BC86_RS24615 or BC86_RS03355) or WP_001186359.1 | -
ALCD22_L: Alcohol Dehydrogenase (L-Lactaldehyde) | (S)-lactaldehyde + NAD+ -> H+ + methylglyoxal + NADH | cytosol | 1.1.1.21, 1.1.1.6 | WP_001186359.1 | -
LCADi: Lactaldehyde Dehydrogenase | H2O + (S)-lactaldehyde + NAD+ -> 2 H+ + L-lactate + NADH | cytosol | 1.2.1.22 | BC86_RS24605 or BC86_RS11745 | -
LACL: S lactate acetaldehyde lyase formate forming | L-lactate -> Acetaldehyde + Formate | cytosol | - | BC86_RS29070 | -
L_LACD: L-Lactate dehydrogenase, irreversible | 2 Ferricytochrome c + L-lactate -> 2 Ferrocytochrome C + 2 H+ + Pyruvate | cytosol | - | BC86_RS24705 | -
L_LACD2: L-Lactate dehydrogenase (ubiquinone) | L-lactate + Ubiquinone-8 -> Pyruvate + Ubiquinol-8 | cytosol | 1.1.2.3 | BC86_RS24705 | -
L_LACD3: L-Lactate dehydrogenase (menaquinone) | L-lactate + Menaquinone 8 -> Menaquinol 8 + Pyruvate | cytosol | 1.1.2.3 | BC86_RS24705 | -
LCAR2: Lactaldehyde reductase (glycolaldehyde) | glycolaldehyde + H+ + NADH <-> 1,2-Ethanediol + NAD+ | cytosol | - | WP_000013588.1 or BC86_RS20310 | -
ME2: Malic Enzyme (NADP) | L-malate + NADP+ -> CO2 + NADPH + Pyruvate | cytosol | 1.1.1.40 | BC86_RS18590 | -
DHAPT: Dihydroxyacetone phosphotransferase | glycerone + Phosphoenolpyruvate -> Dihydroxyacetone phosphate + Pyruvate | cytosol | 2.7.1.121 | BC86_RS10120 or BC86_RS10120 or BC86_RS10120 or BC86_RS10125 or BC86_RS10120 or BC86_RS10130 | -
MGSA: Methylglyoxal Synthase | Dihydroxyacetone phosphate -> methylglyoxal + phosphate | cytosol | 4.2.3.3 | BC86_RS06985 or WP_000424181.1 | -
PPC: phosphoenolpyruvate carboxylase | CO2 + H2O + Phosphoenolpyruvate -> H+ + Oxaloacetate + phosphate | cytosol | 4.1.1.31 | BC86_RS26390 or WP_001005582.1 | -
PPIOAACL: Pyrophosphate:oxaloacetate carboxy-lyase (transphosphorylating) | Oxaloacetate + Diphosphate -> CO2 + Phosphoenolpyruvate + phosphate | cytosol | - | WP_000122080.1 or BC86_RS21010 | -

Genes: WP_000286494.1, WP_001301920.1, WP_000115947.1, WP_001075665.1, WP_000048659.1, WP_000153502.1, BC86_RS10335, WP_000044300.1, BC86_RS18550, BC86_RS17590, BC86_RS02285, WP_000751612.1, WP_000168421.1, BC86_RS22080, BC86_RS17490, WP_000095707.1, WP_001301837.1, BC86_RS23325, WP_000816280.1, BC86_RS07015, BC86_RS05360, BC86_RS05365, BC86_RS28495, BC86_RS12080, BC86_RS24615, BC86_RS03355, WP_001186359.1, BC86_RS10120, BC86_RS10125, BC86_RS10130, BC86_RS16640, BC86_RS11650, WP_000097342.1, WP_001052715.1, BC86_RS02445, WP_001013510.1, BC86_RS03495, BC86_RS29070, BC86_RS24605, BC86_RS11745, WP_000013588.1, BC86_RS20310, WP_001237796.1, BC86_RS13400, BC86_RS24705, BC86_RS18590, BC86_RS06985, WP_000424181.1, WP_000184849.1, BC86_RS33525, BC86_RS33520, BC86_RS22075, WP_000649991.1, BC86_RS06230, BC86_RS26370, BC86_RS06670, BC86_RS11635, BC86_RS06520, BC86_RS26390, WP_001005582.1, BC86_RS03315, WP_000661633.1, BC86_RS04425, WP_000038002.1, WP_000855395.1, WP_000122080.1, BC86_RS21010, WP_000582946.1, WP_000086716.1, BC86_RS17495, WP_000815358.1